# 2-Oxocarboxylic acid metabolism - Porphyromonas gingivalis W83
KEGG pathway pgi01210
Organism: Porphyromonas gingivalis W83 (Prokaryotes > Bacteria > Bacteroidota > Porphyromonas)
Genes are placed on KEGG's reference pathway by orthology. The organism may not use every step.
Class: Pathway map

2-Oxocarboxylic acids, also called 2-oxo acids and alpha-keto acids, are the most elementary set of metabolites that includes pyruvate (2-oxopropanoate), 2-oxobutanoate, oxaloacetate (2-oxosuccinate) and 2-oxoglutarate. This diagram illustrates the architecture of chain extension and modification reaction modules for 2-oxocarboxylic acids. The chain extension module RM001 is a tricarboxylic pathway where acetyl-CoA derived carbon is used to extend the chain length by one. The chain modification modules RM002 (including RM032) and RM033, together with a reductive amination step (RC00006 or RC00036), generate basic and branched-chain amino acids, respectively. The modification module RM030 is used in the biosynthesis of glucosinolates, a class of plant secondary metabolites, for conversion to oxime followed by addition of thio-glucose moiety. Furthermore, the chain extension from 2-oxoadipate to 2-oxosuberate is followed by coenzyme B biosynthesis in methonogenic archaea.

## Pyruvate oxidation, pyruvate => acetyl-CoA (module M00307, complete in this genome)
1. Pyruvate + Thiamin diphosphate => 2-(alpha-Hydroxyethyl)thiamine diphosphate. Reaction R00014. No gene is listed for this step.
2. 2-(alpha-Hydroxyethyl)thiamine diphosphate + Enzyme N6-(lipoyl)lysine => [Dihydrolipoyllysine-residue acetyltransferase] S-acetyldihydrolipoyllysine + Thiamin diphosphate. Reaction R03270. No gene is listed for this step.
3. [Dihydrolipoyllysine-residue acetyltransferase] S-acetyldihydrolipoyllysine => Acetyl-CoA + Enzyme N6-(dihydrolipoyl)lysine. Reaction R02569. No gene is listed for this step.
* Alternative to steps 1-3: Pyruvate => Acetyl-CoA. Pyruvate + CoA + NAD+ <=> Acetyl-CoA + CO2 + NADH + H+ (R00209, EC 1.2.1.104). Catalysed by dihydrolipoyl dehydrogenase: pdhD (PG_0802). Alternatively: 2 Reduced ferredoxin + Acetyl-CoA + CO2 + 2 H+ <=> 2 Oxidized ferredoxin + Pyruvate + CoA (R01196, EC 1.2.7.1, 1.2.7.11). Catalysed by 2-oxoglutarate/2-oxoacid ferredoxin oxidoreductase subunit alpha: PG_0429, PG_1812; 2-oxoglutarate/2-oxoacid ferredoxin oxidoreductase subunit beta: PG_0430, PG_1810; pyruvate-ferredoxin/flavodoxin oxidoreductase: PG_0548. Alternatively: Pyruvate + CoA + Oxidized flavodoxin <=> Acetyl-CoA + CO2 + Reduced flavodoxin (R10866, EC 1.2.8.1). Catalysed by pyruvate-ferredoxin/flavodoxin oxidoreductase: PG_0548.
4. Enzyme N6-(dihydrolipoyl)lysine => Enzyme N6-(lipoyl)lysine. Enzyme N6-(dihydrolipoyl)lysine + NAD+ <=> Enzyme N6-(lipoyl)lysine + NADH + H+ (R07618, EC 1.8.1.4). Catalysed by dihydrolipoyl dehydrogenase: pdhD.

## Further reactions
* 3-Methyl-2-oxobutanoic acid <=> L-Valine. L-Valine + 2-Oxoglutarate <=> 3-Methyl-2-oxobutanoic acid + L-Glutamate (R01214, EC 2.6.1.42). Catalysed by branched-chain amino acid aminotransferase: ilvE (PG_1290).
* (S)-3-Methyl-2-oxopentanoic acid <=> L-Isoleucine. L-Isoleucine + 2-Oxoglutarate <=> (S)-3-Methyl-2-oxopentanoic acid + L-Glutamate (R02199, EC 2.6.1.42). Catalysed by branched-chain amino acid aminotransferase: ilvE.
* L-Aspartate => 4-Phospho-L-aspartate. ATP + L-Aspartate <=> ADP + 4-Phospho-L-aspartate (R00480, EC 2.7.2.4). Catalysed by aspartate kinase: lysC (PG_2189).
* 4-Phospho-L-aspartate => L-Aspartate 4-semialdehyde. L-Aspartate 4-semialdehyde + Orthophosphate + NADP+ <=> 4-Phospho-L-aspartate + NADPH + H+ (R02291, EC 1.2.1.11). Catalysed by aspartate-semialdehyde dehydrogenase: asd (PG_0571).
* 2-Oxoglutarate => Succinyl-CoA. 2 Reduced ferredoxin + Succinyl-CoA + CO2 + 2 H+ <=> 2 Oxidized ferredoxin + 2-Oxoglutarate + CoA (R01197, EC 1.2.7.11, 1.2.7.3). Catalysed by 2-oxoglutarate/2-oxoacid ferredoxin oxidoreductase subunit alpha: PG_0429, PG_1812; 2-oxoglutarate/2-oxoacid ferredoxin oxidoreductase subunit beta: PG_0430, PG_1810; 2-oxoglutarate ferredoxin oxidoreductase subunit delta: PG_1813; 2-oxoglutarate ferredoxin oxidoreductase subunit gamma: PG_1809.
* 2-Oxoglutarate => Succinyl-CoA. 2-Oxoglutarate + CoA + NAD+ <=> Succinyl-CoA + CO2 + NADH + H+ (R08549, EC 1.2.1.105). Catalysed by dihydrolipoyl dehydrogenase: pdhD.
* 2-Oxoadipate => Glutaryl-CoA. 2-Oxoadipate + CoA + NAD+ <=> Glutaryl-CoA + CO2 + NADH + H+ (R01933, EC 1.2.1.-). Catalysed by dihydrolipoyl dehydrogenase: pdhD.
* 3-Methyl-2-oxobutanoic acid => 2-Methylpropanoyl-CoA. 3-Methyl-2-oxobutanoic acid + CoA + NAD+ <=> 2-Methylpropanoyl-CoA + CO2 + NADH + H+ (R01210, EC 1.2.1.25). Catalysed by dihydrolipoyl dehydrogenase: pdhD.
* 2-Oxobutanoate <=> (S)-2-Aminobutanoate. (S)-2-Aminobutanoate + 2-Oxoglutarate <=> 2-Oxobutanoate + L-Glutamate (R10991, EC 2.6.1.42). Catalysed by branched-chain amino acid aminotransferase: ilvE.
* (S)-3-Methyl-2-oxopentanoic acid => (S)-2-Methylbutanoyl-CoA. (S)-3-Methyl-2-oxopentanoic acid + CoA + NAD+ <=> (S)-2-Methylbutanoyl-CoA + CO2 + NADH + H+ (R03171, EC 1.2.1.25). Catalysed by dihydrolipoyl dehydrogenase: pdhD.
* 4-Methyl-2-oxopentanoate <=> L-Leucine. L-Leucine + 2-Oxoglutarate <=> 4-Methyl-2-oxopentanoate + L-Glutamate (R01090, EC 2.6.1.42). Catalysed by branched-chain amino acid aminotransferase: ilvE.
* 4-Methyl-2-oxopentanoate => 3-Methylbutanoyl-CoA. 4-Methyl-2-oxopentanoate + CoA + NAD+ <=> 3-Methylbutanoyl-CoA + CO2 + NADH + H+ (R01651, EC 1.2.1.25). Catalysed by dihydrolipoyl dehydrogenase: pdhD.
* Links 2-Oxo-5-methylthiopentanoic acid and Homomethionine. 2-Oxo-5-methylthiopentanoic acid + L-Amino acid <=> Homomethionine + 2-Oxo acid (R08622, EC 2.6.1.-). Catalysed by branched-chain amino acid aminotransferase: ilvE.
* Links 2-Oxo-6-methylthiohexanoic acid and Dihomomethionine. 2-Oxo-6-methylthiohexanoic acid + L-Amino acid <=> Dihomomethionine + 2-Oxo acid (R08626, EC 2.6.1.-). Catalysed by branched-chain amino acid aminotransferase: ilvE.

## Modules complete in this genome
* Pyruvate oxidation, pyruvate => acetyl-CoA (M00307)
